SRR9220797.asm1 (Gibbons-Lab/2021_microbiome_course_data): Glycine and Serine Metabolism
Organism: an organism or community that the file does not name
12 reactions and 15 genes.
The model file names no subsystems; reactions are grouped by the subsystem or pathway that their identifiers have in BiGG, VMH, KEGG or MetaCyc, so a group may be only a fragment of its pathway.

1. 4-hydroxy-L-threonine aldolase
   4-Hydroxy-L-threonine <=> Glycolaldehyde + Glycine  (cytosol)

2. Glycine hydroxymethyltransferase, reversible, EC 2.1.2.1
   L-Serine + 5,6,7,8-Tetrahydrofolate <=> Glycine + H2O + 5,10-Methylenetetrahydrofolate  (cytosol)
   Genes: k141_19_5
   Rhea 15481, 15482; KEGG R00945; MetaNetX MNXR100142

3. (S)-alpha-hydroxyglutarate dehydrogenase, EC 1.1.1.272, 1.1.1.399
   (S)-2-Hydroxyglutarate + NAD+ <=> 2-Oxoglutarate + H+ + NADH  (cytosol)
   Genes: k141_20_80
   MetaNetX MNXR95630

4. Glycerate kinase, EC 2.7.1.165, 2.7.1.31
   ATP + (R)-Glycerate => D-Glycerate 2-phosphate + ADP + H+  (cytosol)
   Genes: k141_10_39
   Rhea 27377, 27378; KEGG R08572; MetaNetX MNXR100329

5. Homoserine dehydrogenase  NADH   irreversible, EC 1.1.1.3
   L-Aspartate 4-semialdehyde + H+ + NADH => L-Homoserine + NAD+  (cytosol)
   Genes: k141_14_8
   Rhea 15757, 15758; KEGG R01773; MetaNetX MNXR100735

6. Phosphoglycerate dehydrogenase, EC 1.1.1.95
   3-Phospho-D-glycerate + NAD+ => 3-Phosphohydroxypyruvate + H+ + NADH  (cytosol)
   Genes: k141_19_79 or k141_20_80 or k141_28_145
   Rhea 12641, 12642; KEGG R01513; MetaNetX MNXR102527

7. Phosphoserine transaminase, EC 2.6.1.52
   3-Phosphohydroxypyruvate + L-Glutamate => 2-Oxoglutarate + O-Phospho-L-serine  (cytosol)
   Genes: k141_28_227
   Rhea 14329, 14330; KEGG R04173; MetaNetX MNXR103225

8. Phosphoserine phosphatase (L-serine), EC 3.1.3.3
   H2O + O-Phospho-L-serine => Phosphate + L-Serine  (cytosol)
   Genes: k141_21_455 or k141_8_27 or (k141_21_455 and k141_25_136)
   Rhea 21208, 21209; KEGG R00582; MetaNetX MNXR103260

9. L-serine deaminase, EC 4.3.1.15, 4.3.1.17, 4.3.1.19
   L-Serine => Ammonium + Pyruvate  (cytosol)
   Genes: k141_21_335 or k141_24_10
   Rhea 19169, 19170; KEGG R00220, R00223; MetaNetX MNXR104339

10. Phospho-L-serine phosphatase (periplasmic), EC 3.1.3.3
   H2O + O-Phospho-L-serine => Phosphate + L-Serine  (periplasm)
   Genes: k141_0_21
   Rhea 21208, 21209; KEGG R00582; MetaNetX MNXR103260

11. D-serine deaminase, EC 4.3.1.18
   D-Serine => Ammonium + Pyruvate  (cytosol)
   Genes: k141_21_335
   Rhea 13977, 13978; KEGG R00221; MetaNetX MNXR104338

12. L-threonine dehydrogenase, EC 1.1.1.103
   NAD+ + L-Threonine => L-2-Amino-3-oxobutanoate + H+ + NADH  (cytosol)
   Genes: k141_21_153 or k141_28_247
   Rhea 13161, 13162; KEGG R01465; MetaNetX MNXR103402